One subsystem of SRR9220660.asm1 (Gibbons-Lab/2021_microbiome_course_data), a genome-scale metabolic model of an organism or community that the file does not name: 3 reactions and 4 genes.
The model file names no subsystems; reactions are grouped by the subsystem or pathway that their identifiers have in BiGG, VMH, KEGG or MetaCyc, so a group may be only a fragment of its pathway.

- 6 Aminopenicillanic acid [extracellular space] <-> 6 Aminopenicillanic acid [periplasm]. 6 aminopenicillanic acid transport via outer membrane porin, encoded by k141_1074_58 or k141_580_52 or k141_689_36 or k141_93_9.
- H2O + Penicillin G C16H18N2O4S <-> 6 Aminopenicillanic acid + Phenylacetic acid in the periplasm. Penicillin Amidase (EC 3.5.1.11), no gene assigned.
- Penicillin G C16H18N2O4S [extracellular space] <-> Penicillin G C16H18N2O4S [periplasm]. Penicillin transport via outer membrane porin, encoded by k141_1074_58 or k141_580_52 or k141_689_36 or k141_93_9.

Genes: k141_1074_58, k141_580_52, k141_689_36, k141_93_9

Subsystem: penicillin breakdown